NAD metabolism in Staphylococcus aureus M0006
Subsystem of AGORA2 Staphylococcus aureus M0006, a genome-scale metabolic model of Staphylococcus aureus M0006, version 2.01. It holds 10 reactions and 8 genes.

1. NAD Kinase (NADK), EC 2.7.1.23
   ATP + NAD+ => ADP + H+ + NADP+  (cytosol)
   Genes: UEU_RS12850

2. NAD kinase (dTTP) (NADK2), EC 2.7.1.23
   dTTP + NAD+ => dTDP + H+ + NADP+  (cytosol)
   Genes: UEU_RS12850

3. Purine-Nucleoside Phosphorylase (PNP), EC 2.4.2.-, 2.4.2.1
   phosphate + N-Ribosylnicotinamide <=> H+ + Nicotinamide + alpha-D-Ribose 1-phosphate  (cytosol)
   Genes: UEU_RS08585 or UEU_RS05175

4. nicotinamidase (NNAM), EC 3.5.1.19
   H2O + Nicotinamide => Nicotinate + Ammonium  (cytosol)
   Genes: UEU_RS04200

5. NAPRTase (NAPRT), EC 2.4.2.11
   H+ + Nicotinate + 5-Phospho-alpha-D-ribose 1-diphosphate => Nicotinate D-ribonucleotide + Diphosphate  (cytosol)
   Genes: UEU_RS17940

6. Nicotinate-Nucleotide Adenylyltransferase (NNATr), EC 2.7.7.1, 2.7.7.18
   ATP + H+ + Nicotinate D-ribonucleotide => Deamino-NAD+ + Diphosphate  (cytosol)
   Genes: 1158507.3.2415_4.peg

7. NAD synthase (nh3) (NADS1), EC 6.3.1.5, 6.3.5.1
   ATP + Deamino-NAD+ + Ammonium => AMP + H+ + NAD+ + Diphosphate  (cytosol)
   Genes: 1158507.3.2727.peg

8. Nicotinate-nucleotide dimethylbenzimidazole phosphoribosyltransferase (NNDMBRT), EC 2.4.2.21
   5,6-Dimethylbenzimidazole + Nicotinate D-ribonucleotide => N1-(5-Phospho-alpha-D-ribosyl)-5,6-dimethylbenzimidazole + H+ + Nicotinate  (cytosol)

9. nucleotide phosphatase (NP1_r), EC 2.4.2.1
   H+ + Nicotinate + alpha-D-Ribose 1-phosphate <=> Nicotinate D-ribonucleoside + phosphate  (cytosol)
   Genes: UEU_RS08585 or UEU_RS05175

10. Nicotinate D-Ribonucleotide Phosphohydrolase (NT5C), EC 3.1.3.-, 3.1.3.5
   H2O + Nicotinate D-ribonucleotide => Nicotinate D-ribonucleoside + phosphate  (cytosol)
   Genes: UEU_RS08110